C_symbiosum (DriesClose/Validation-PaRMMoSaHN): Escherichia coli serotype O:1B/Salmonella enterica serotype O:42 O antigen biosynthesis
Organism: an organism or community that the file does not name
3 reactions and 1 gene.

- H2O + UDP-N-acetylglucosamine → UDP + N-Acetyl-D-mannosamine in the cytosol. UDP-N-acetyl-D-glucosamine 2-epimerase (EC 5.1.3.14), encoded by NOEMGP_17140.
- UDP-N-acetylglucosamine ⇌ UDP-N-acetyl-D-mannosamine in the cytosol. UDP-N-acetyl-D-glucosamine 2-epimerase (EC 5.1.3.14), encoded by NOEMGP_17140.
- H2O + UDP-N-acetyl-D-mannosamine → UDP + N-Acetyl-D-mannosamine in the cytosol. N-acetyl-D-mannosamine N-acetylmannosaminohydrolase (EC 5.1.3.14), encoded by NOEMGP_17140.